Pathway: Biosynthesis of amino acids - Desulfuromonas versatilis
KEGG pathway dve01230
Organism: Desulfuromonas versatilis (Prokaryotes > Bacteria > Thermodesulfobacteriota > Desulfuromonas)
The steps and any description are KEGG's general ones. This genome's genes are matched to them by orthology.
Class: Pathway map

Valine/isoleucine biosynthesis, pyruvate => valine / 2-oxobutanoate => isoleucine (module M00019, complete in this genome)
Step 1: Pyruvate => (S)-2-Acetolactate. (S)-2-Acetolactate + CO2 <=> 2 Pyruvate (R00226, EC 2.2.1.6). Catalysed by acetolactate synthase I/II/III large subunit: ilvB_1 (DESUT3_09490), DESUT3_14460, ilvB_2 (DESUT3_25250); acetolactate synthase I/III small subunit: ilvN (DESUT3_25240).
Step 2: (S)-2-Acetolactate <=> 3-Hydroxy-3-methyl-2-oxobutanoic acid (R05071, EC 1.1.1.86). Catalysed by ketol-acid reductoisomerase: ilvC (DESUT3_25230).
Step 3: 3-Hydroxy-3-methyl-2-oxobutanoic acid => (R)-2,3-Dihydroxy-3-methylbutanoate. (R)-2,3-Dihydroxy-3-methylbutanoate + NADP+ <=> 3-Hydroxy-3-methyl-2-oxobutanoic acid + NADPH + H+ (R04440, EC 1.1.1.86). Catalysed by ketol-acid reductoisomerase: ilvC.
* Alternative to steps 2-3: (S)-2-Acetolactate => (R)-2,3-Dihydroxy-3-methylbutanoate. (R)-2,3-Dihydroxy-3-methylbutanoate + NADP+ <=> (S)-2-Acetolactate + NADPH + H+ (R04439, EC 1.1.1.86). Catalysed by ketol-acid reductoisomerase: ilvC.
Step 4: (R)-2,3-Dihydroxy-3-methylbutanoate => 3-Methyl-2-oxobutanoic acid. (R)-2,3-Dihydroxy-3-methylbutanoate <=> 3-Methyl-2-oxobutanoic acid + H2O (R04441, EC 4.2.1.9). Catalysed by dihydroxy-acid dehydratase: ilvD1 (DESUT3_25260).
Step 5: 3-Methyl-2-oxobutanoic acid <=> L-Valine. L-Valine + 2-Oxoglutarate <=> 3-Methyl-2-oxobutanoic acid + L-Glutamate (R01214, EC 2.6.1.42). Catalysed by branched-chain amino acid aminotransferase: ilvE_1 (DESUT3_06880), DESUT3_13720, ilvE_2 (DESUT3_33880).
Step 6: New starting compound: 2-Oxobutanoate => (S)-2-Aceto-2-hydroxybutanoate. Pyruvate + 2-Oxobutanoate <=> (S)-2-Aceto-2-hydroxybutanoate + CO2 (R08648, EC 2.2.1.6). Catalysed by acetolactate synthase I/II/III large subunit: ilvB_1, DESUT3_14460, ilvB_2; acetolactate synthase I/III small subunit: ilvN.
Step 7: (S)-2-Aceto-2-hydroxybutanoate <=> (R)-3-Hydroxy-3-methyl-2-oxopentanoate (R05069, EC 1.1.1.86). Catalysed by ketol-acid reductoisomerase: ilvC.
Step 8: (R)-3-Hydroxy-3-methyl-2-oxopentanoate => (R)-2,3-Dihydroxy-3-methylpentanoate. (R)-2,3-Dihydroxy-3-methylpentanoate + NADP+ <=> (R)-3-Hydroxy-3-methyl-2-oxopentanoate + NADPH + H+ (R05068, EC 1.1.1.86). Catalysed by ketol-acid reductoisomerase: ilvC.
Step 9: (R)-2,3-Dihydroxy-3-methylpentanoate => (S)-3-Methyl-2-oxopentanoic acid. (R)-2,3-Dihydroxy-3-methylpentanoate <=> (S)-3-Methyl-2-oxopentanoic acid + H2O (R05070, EC 4.2.1.9). Catalysed by dihydroxy-acid dehydratase: ilvD1.
Step 10: (S)-3-Methyl-2-oxopentanoic acid <=> L-Isoleucine. L-Isoleucine + 2-Oxoglutarate <=> (S)-3-Methyl-2-oxopentanoic acid + L-Glutamate (R02199, EC 2.6.1.42). Catalysed by branched-chain amino acid aminotransferase: ilvE_1, DESUT3_13720, ilvE_2.

Lysine biosynthesis, DAP aminotransferase pathway, aspartate => lysine (module M00527, complete in this genome)
Step 1: L-Aspartate => 4-Phospho-L-aspartate. ATP + L-Aspartate <=> ADP + 4-Phospho-L-aspartate (R00480, EC 2.7.2.4). Catalysed by aspartate kinase: DESUT3_11710.
Step 2: 4-Phospho-L-aspartate => L-Aspartate 4-semialdehyde. L-Aspartate 4-semialdehyde + Orthophosphate + NADP+ <=> 4-Phospho-L-aspartate + NADPH + H+ (R02291, EC 1.2.1.11). Catalysed by aspartate-semialdehyde dehydrogenase: asd_1 (DESUT3_25160), asd_2 (DESUT3_33030).
Step 3: L-Aspartate 4-semialdehyde => (2S,4S)-4-Hydroxy-2,3,4,5-tetrahydrodipicolinate. L-Aspartate 4-semialdehyde + Pyruvate <=> (2S,4S)-4-Hydroxy-2,3,4,5-tetrahydrodipicolinate + H2O (R10147, EC 4.3.3.7). Catalysed by 4-hydroxy-tetrahydrodipicolinate synthase: dapA (DESUT3_32520), DESUT3_37440.
Step 4: (2S,4S)-4-Hydroxy-2,3,4,5-tetrahydrodipicolinate => 2,3,4,5-Tetrahydrodipicolinate. 2,3,4,5-Tetrahydrodipicolinate + NAD+ + H2O <=> (2S,4S)-4-Hydroxy-2,3,4,5-tetrahydrodipicolinate + NADH + H+ (R04198, EC 1.17.1.8). Catalysed by 4-hydroxy-tetrahydrodipicolinate reductase: dapB (DESUT3_32530). Alternatively: 2,3,4,5-Tetrahydrodipicolinate + NADP+ + H2O <=> (2S,4S)-4-Hydroxy-2,3,4,5-tetrahydrodipicolinate + NADPH + H+ (R04199, EC 1.17.1.8). Catalysed by 4-hydroxy-tetrahydrodipicolinate reductase: dapB.
Step 5: 2,3,4,5-Tetrahydrodipicolinate => LL-2,6-Diaminoheptanedioate. LL-2,6-Diaminoheptanedioate + 2-Oxoglutarate <=> 2,3,4,5-Tetrahydrodipicolinate + L-Glutamate + H2O (R07613, EC 2.6.1.83). Catalysed by LL-diaminopimelate aminotransferase: dapL (DESUT3_32540).
Step 6: LL-2,6-Diaminoheptanedioate <=> meso-2,6-Diaminoheptanedioate (R02735, EC 5.1.1.7). Catalysed by diaminopimelate epimerase: dapF (DESUT3_05770).
Step 7: meso-2,6-Diaminoheptanedioate => L-Lysine. meso-2,6-Diaminoheptanedioate <=> L-Lysine + CO2 (R00451, EC 4.1.1.20). Catalysed by diaminopimelate decarboxylase: lysA (DESUT3_33300).

Methionine biosynthesis, aspartate => homoserine => methionine (module M00017, complete in this genome)
Step 1: L-Aspartate => 4-Phospho-L-aspartate. Reaction R00480 (DESUT3_11710), as in step 1 of module M00527.
Step 2: 4-Phospho-L-aspartate => L-Aspartate 4-semialdehyde. Reaction R02291 (asd_1, asd_2), as in step 2 of module M00527.
Step 3: L-Aspartate 4-semialdehyde => L-Homoserine. L-Homoserine + NAD+ <=> L-Aspartate 4-semialdehyde + NADH + H+ (R01773, EC 1.1.1.3). Catalysed by homoserine dehydrogenase: hom (DESUT3_18390). Alternatively: L-Homoserine + NADP+ <=> L-Aspartate 4-semialdehyde + NADPH + H+ (R01775, EC 1.1.1.3). Catalysed by homoserine dehydrogenase: hom.
Step 4: L-Homoserine => O-Succinyl-L-homoserine. Succinyl-CoA + L-Homoserine <=> CoA + O-Succinyl-L-homoserine (R01777, EC 2.3.1.46). Catalysed by homoserine O-acetyltransferase/O-succinyltransferase: metX (DESUT3_35900).
Step 5: O-Succinyl-L-homoserine => L-Cystathionine. O-Succinyl-L-homoserine + L-Cysteine <=> L-Cystathionine + Succinate (R03260, EC 2.5.1.48). Catalysed by cystathionine gamma-synthase: DESUT3_35880.
Step 6: From the product of step 3: L-Homoserine => O-Phospho-L-homoserine. Reaction R01771. No gene is listed for this step.
Step 7: O-Phospho-L-homoserine => L-Cystathionine. Reaction R13363. No gene is listed for this step.
Step 8: L-Cystathionine => L-Homocysteine. L-Cystathionine + H2O <=> L-Homocysteine + Ammonia + Pyruvate (R01286, EC 4.4.1.13). Catalysed by cysteine-S-conjugate beta-lyase: metC (DESUT3_35890).
Step 9: L-Homocysteine => L-Methionine. 5-Methyltetrahydrofolate + L-Homocysteine <=> Tetrahydrofolate + L-Methionine (R00946, EC 2.1.1.13). Catalysed by 5-methyltetrahydrofolate--homocysteine methyltransferase: metH (DESUT3_08670); methionine synthase / methylenetetrahydrofolate reductase (NADH): metF-2 (DESUT3_04310).

Shikimate pathway, phosphoenolpyruvate + erythrose-4P => chorismate (module M00022, complete in this genome)
Step 1: Phosphoenolpyruvate + D-Erythrose 4-phosphate => 2-Dehydro-3-deoxy-D-arabino-heptonate 7-phosphate. Phosphoenolpyruvate + D-Erythrose 4-phosphate + H2O <=> 2-Dehydro-3-deoxy-D-arabino-heptonate 7-phosphate + Orthophosphate (R01826, EC 2.5.1.54). Catalysed by 3-deoxy-7-phosphoheptulonate synthase: aroF (DESUT3_30000); 3-deoxy-7-phosphoheptulonate synthase: aroG-2 (DESUT3_01330), aroG-1 (DESUT3_31860).
Step 2: 2-Dehydro-3-deoxy-D-arabino-heptonate 7-phosphate => 3-Dehydroquinate. 2-Dehydro-3-deoxy-D-arabino-heptonate 7-phosphate <=> 3-Dehydroquinate + Orthophosphate (R03083, EC 4.2.3.4). Catalysed by 3-dehydroquinate synthase: aroB (DESUT3_17540).
Step 3: 3-Dehydroquinate => 3-Dehydroshikimate. 3-Dehydroquinate <=> 3-Dehydroshikimate + H2O (R03084, EC 4.2.1.10). Catalysed by 3-dehydroquinate dehydratase II: aroQ (DESUT3_17570).
Step 4: 3-Dehydroshikimate => Shikimate. Shikimate + NADP+ <=> 3-Dehydroshikimate + NADPH + H+ (R02413, EC 1.1.1.25). Catalysed by shikimate dehydrogenase: aroE (DESUT3_17270).
Step 5: Shikimate => Shikimate 3-phosphate. ATP + Shikimate <=> ADP + Shikimate 3-phosphate (R02412, EC 2.7.1.71). Catalysed by shikimate kinase: aroK (DESUT3_17530), DESUT3_31800.
Step 6: Shikimate 3-phosphate => 5-O-(1-Carboxyvinyl)-3-phosphoshikimate. Phosphoenolpyruvate + Shikimate 3-phosphate <=> Orthophosphate + 5-O-(1-Carboxyvinyl)-3-phosphoshikimate (R03460, EC 2.5.1.19). Catalysed by 3-phosphoshikimate 1-carboxyvinyltransferase: aroA (DESUT3_24920).
Step 7: 5-O-(1-Carboxyvinyl)-3-phosphoshikimate => Chorismate. 5-O-(1-Carboxyvinyl)-3-phosphoshikimate <=> Chorismate + Orthophosphate (R01714, EC 4.2.3.5). Catalysed by chorismate synthase: aroC (DESUT3_14280).

Glycolysis, core module involving three-carbon compounds (module M00002, complete in this genome)
Step 1: Glycerone phosphate <=> D-Glyceraldehyde 3-phosphate. D-Glyceraldehyde 3-phosphate <=> Glycerone phosphate (R01015, EC 5.3.1.1). Catalysed by triosephosphate isomerase (TIM): tpi (DESUT3_19280).
Step 2: D-Glyceraldehyde 3-phosphate <=> 3-Phospho-D-glyceroyl phosphate. D-Glyceraldehyde 3-phosphate + Orthophosphate + NAD+ <=> 3-Phospho-D-glyceroyl phosphate + NADH + H+ (R01061, EC 1.2.1.12). Catalysed by glyceraldehyde 3-phosphate dehydrogenase (phosphorylating): DESUT3_09820, DESUT3_19300.
Step 3: 3-Phospho-D-glyceroyl phosphate <=> 3-Phospho-D-glycerate. ATP + 3-Phospho-D-glycerate <=> ADP + 3-Phospho-D-glyceroyl phosphate (R01512, EC 2.7.2.3). Catalysed by phosphoglycerate kinase: pgk (DESUT3_19290).
* Alternative to steps 2-3: D-Glyceraldehyde 3-phosphate => 3-Phospho-D-glycerate. D-Glyceraldehyde 3-phosphate + H2O + 2 Oxidized ferredoxin <=> 3-Phospho-D-glycerate + 2 H+ + 2 Reduced ferredoxin (R07159, EC 1.2.7.6). Catalysed by glyceraldehyde-3-phosphate dehydrogenase (ferredoxin): DESUT3_35540.
Step 4: 3-Phospho-D-glycerate <=> 2-Phospho-D-glycerate. 2-Phospho-D-glycerate <=> 3-Phospho-D-glycerate (R01518, EC 5.4.2.12). Catalysed by 2,3-bisphosphoglycerate-independent phosphoglycerate mutase: gpmI (DESUT3_06620); 2,3-bisphosphoglycerate-independent phosphoglycerate mutase: apgM (DESUT3_18810).
Step 5: 2-Phospho-D-glycerate <=> Phosphoenolpyruvate. 2-Phospho-D-glycerate <=> Phosphoenolpyruvate + H2O (R00658, EC 4.2.1.11). Catalysed by enolase 1/2/3: eno (DESUT3_22930).
Step 6: Phosphoenolpyruvate => Pyruvate. ATP + Pyruvate <=> ADP + Phosphoenolpyruvate (R00200, EC 2.7.1.40). Catalysed by pyruvate kinase: pyk_1 (DESUT3_19730), pyk_2 (DESUT3_41150).

Tryptophan biosynthesis, chorismate => tryptophan (module M00023, complete in this genome)
Step 1: Chorismate => Anthranilate. Chorismate + Ammonia <=> Anthranilate + Pyruvate + H2O (R00985, EC 4.1.3.27). Catalysed by anthranilate synthase component I: trpE_1 (DESUT3_11390); anthranilate synthase component II: trpG (DESUT3_11400). Alternatively: Chorismate + L-Glutamine <=> Anthranilate + Pyruvate + L-Glutamate (R00986, EC 4.1.3.27). Catalysed by anthranilate synthase component I: trpE_1; anthranilate synthase component II: trpG.
Step 2: Anthranilate => N-(5-Phospho-D-ribosyl)anthranilate. N-(5-Phospho-D-ribosyl)anthranilate + Diphosphate <=> Anthranilate + 5-Phospho-alpha-D-ribose 1-diphosphate (R01073, EC 2.4.2.18). Catalysed by anthranilate phosphoribosyltransferase: trpD (DESUT3_11410).
Step 3: N-(5-Phospho-D-ribosyl)anthranilate <=> 1-(2-Carboxyphenylamino)-1-deoxy-D-ribulose 5-phosphate (R03509, EC 5.3.1.24). Catalysed by phosphoribosylanthranilate isomerase: trpF (DESUT3_11440).
Step 4: 1-(2-Carboxyphenylamino)-1-deoxy-D-ribulose 5-phosphate => Indoleglycerol phosphate. 1-(2-Carboxyphenylamino)-1-deoxy-D-ribulose 5-phosphate <=> Indoleglycerol phosphate + CO2 + H2O (R03508, EC 4.1.1.48). Catalysed by indole-3-glycerol phosphate synthase: trpC (DESUT3_11420).
Step 5: Indoleglycerol phosphate => L-Tryptophan. L-Serine + Indoleglycerol phosphate <=> L-Tryptophan + D-Glyceraldehyde 3-phosphate + H2O (R02722, EC 4.2.1.20). Catalysed by tryptophan synthase alpha chain: trpA (DESUT3_11490); tryptophan synthase beta chain: trpB_2 (DESUT3_11450); tryptophan synthase beta chain: trpB_1 (DESUT3_11430).

Ornithine biosynthesis, glutamate => ornithine (module M00028, complete in this genome)
Step 1: L-Glutamate => N-Acetyl-L-glutamate. Acetyl-CoA + L-Glutamate <=> CoA + N-Acetyl-L-glutamate (R00259, EC 2.3.1.1). Catalysed by amino-acid N-acetyltransferase: argA (DESUT3_14560); glutamate N-acetyltransferase / amino-acid N-acetyltransferase: argJ (DESUT3_14600).
Step 2: N-Acetyl-L-glutamate => N-Acetyl-L-glutamate 5-phosphate. ATP + N-Acetyl-L-glutamate <=> ADP + N-Acetyl-L-glutamate 5-phosphate (R02649, EC 2.7.2.8). Catalysed by acetylglutamate kinase: argB (DESUT3_32430).
Step 3: N-Acetyl-L-glutamate 5-phosphate => N-Acetyl-L-glutamate 5-semialdehyde. N-Acetyl-L-glutamate 5-semialdehyde + Orthophosphate + NADP+ <=> N-Acetyl-L-glutamate 5-phosphate + NADPH + H+ (R03443, EC 1.2.1.38). Catalysed by N-acetyl-gamma-glutamyl-phosphate reductase: argC (DESUT3_25100).
Step 4: N-Acetyl-L-glutamate 5-semialdehyde => N-Acetylornithine. N-Acetylornithine + 2-Oxoglutarate <=> N-Acetyl-L-glutamate 5-semialdehyde + L-Glutamate (R02283, EC 2.6.1.11). Catalysed by acetylornithine/N-succinyldiaminopimelate aminotransferase: argD (DESUT3_32440).
Step 5: N-Acetylornithine => L-Ornithine. N-Acetylornithine + H2O <=> Acetate + L-Ornithine (R00669, EC 3.5.1.16). Catalysed by acetylornithine deacetylase: DESUT3_06190, DESUT3_39150. Alternatively: N-Acetylornithine + L-Glutamate <=> L-Ornithine + N-Acetyl-L-glutamate (R02282, EC 2.3.1.35). Catalysed by glutamate N-acetyltransferase / amino-acid N-acetyltransferase: argJ.

Pentose phosphate pathway, non-oxidative phase, fructose-6P => ribose-5P (module M00007, complete in this genome)
Step 1: D-Fructose 6-phosphate + D-Glyceraldehyde 3-phosphate <=> D-Erythrose 4-phosphate + D-Xylulose 5-phosphate (R01067, EC 2.2.1.1). Catalysed by transketolase: DESUT3_03060, tklA (DESUT3_08690), tklB (DESUT3_08700).
Step 2: D-Erythrose 4-phosphate + D-Fructose 6-phosphate <=> Sedoheptulose 7-phosphate + D-Glyceraldehyde 3-phosphate. Sedoheptulose 7-phosphate + D-Glyceraldehyde 3-phosphate <=> D-Erythrose 4-phosphate + D-Fructose 6-phosphate (R08575, EC 2.2.1.2). Catalysed by transaldolase: tal (DESUT3_04190).
Step 3: Sedoheptulose 7-phosphate + D-Glyceraldehyde 3-phosphate <=> D-Ribose 5-phosphate + D-Xylulose 5-phosphate (R01641, EC 2.2.1.1). Catalysed by transketolase: DESUT3_03060, tklA, tklB.
Step 4: D-Xylulose 5-phosphate <=> D-Ribulose 5-phosphate. D-Ribulose 5-phosphate <=> D-Xylulose 5-phosphate (R01529, EC 5.1.3.1). Catalysed by ribulose-phosphate 3-epimerase: rpe (DESUT3_04280).
Step 5: D-Ribulose 5-phosphate <=> D-Ribose 5-phosphate. D-Ribose 5-phosphate <=> D-Ribulose 5-phosphate (R01056, EC 5.3.1.6). Catalysed by ribose 5-phosphate isomerase B: rpiB (DESUT3_18290).

Citrate cycle, first carbon oxidation, oxaloacetate => 2-oxoglutarate (module M00010, complete in this genome)
Step 1: Oxaloacetate + Acetyl-CoA => Citrate. Citrate + CoA <=> Acetyl-CoA + H2O + Oxaloacetate (R00351, EC 2.3.3.1). Catalysed by citrate synthase: gltA (DESUT3_29790).
Step 2: Citrate => Isocitrate. Citrate <=> cis-Aconitate + H2O (R01325, EC 4.2.1.3). Catalysed by aconitate hydratase 2 / 2-methylisocitrate dehydratase: acnB (DESUT3_16730); aconitate hydratase A / 2-methylisocitrate dehydratase: acnA (DESUT3_38380). Then: Isocitrate <=> cis-Aconitate + H2O (R01900, EC 4.2.1.3). Catalysed by aconitate hydratase 2 / 2-methylisocitrate dehydratase: acnB; aconitate hydratase A / 2-methylisocitrate dehydratase: acnA. Alternatively: Citrate <=> Isocitrate (R01324, EC 4.2.1.3). Catalysed by aconitate hydratase 2 / 2-methylisocitrate dehydratase: acnB; aconitate hydratase A / 2-methylisocitrate dehydratase: acnA.
Step 3: Isocitrate => 2-Oxoglutarate. Isocitrate + NADP+ <=> Oxalosuccinate + NADPH + H+ (R01899, EC 1.1.1.42). Catalysed by isocitrate dehydrogenase: icd (DESUT3_16610). Then: Oxalosuccinate <=> 2-Oxoglutarate + CO2 (R00268, EC 1.1.1.42). Catalysed by isocitrate dehydrogenase: icd. Alternatively: Isocitrate + NADP+ <=> 2-Oxoglutarate + CO2 + NADPH + H+ (R00267, EC 1.1.1.42). Catalysed by isocitrate dehydrogenase: icd.

Proline biosynthesis, glutamate => proline (module M00015, complete in this genome)
Step 1: L-Glutamate => L-Glutamyl 5-phosphate. ATP + L-Glutamate <=> ADP + L-Glutamyl 5-phosphate (R00239, EC 2.7.2.11). Catalysed by glutamate 5-kinase: proB (DESUT3_06690).
Step 2: L-Glutamyl 5-phosphate => L-Glutamate 5-semialdehyde. L-Glutamate 5-semialdehyde + Orthophosphate + NADP+ <=> L-Glutamyl 5-phosphate + NADPH + H+ (R03313, EC 1.2.1.41). Catalysed by glutamate-5-semialdehyde dehydrogenase: proA (DESUT3_06680).
Step 3: L-Glutamate 5-semialdehyde => (S)-1-Pyrroline-5-carboxylate. L-Glutamate 5-semialdehyde <=> (S)-1-Pyrroline-5-carboxylate + H2O (R03314). Non-enzymatic.
Step 4: (S)-1-Pyrroline-5-carboxylate => L-Proline. L-Proline + NADP+ <=> (S)-1-Pyrroline-5-carboxylate + NADPH + H+ (R01251, EC 1.5.1.2). Catalysed by pyrroline-5-carboxylate reductase: proC (DESUT3_34570).

Arginine biosynthesis, ornithine => arginine (module M00844, complete in this genome)
Step 1: Carbamoyl phosphate + L-Ornithine => L-Citrulline. Carbamoyl phosphate + L-Ornithine <=> Orthophosphate + L-Citrulline (R01398, EC 2.1.3.3). Catalysed by ornithine carbamoyltransferase: argF (DESUT3_32450).
Step 2: L-Citrulline + L-Aspartate => N-(L-Arginino)succinate. ATP + L-Citrulline + L-Aspartate <=> AMP + Diphosphate + N-(L-Arginino)succinate (R01954, EC 6.3.4.5). Catalysed by argininosuccinate synthase: argG (DESUT3_32470).
Step 3: N-(L-Arginino)succinate => L-Arginine + Fumarate. N-(L-Arginino)succinate <=> Fumarate + L-Arginine (R01086, EC 4.3.2.1). Catalysed by argininosuccinate lyase: argH (DESUT3_32500).

Cysteine biosynthesis, serine => cysteine (module M00021, complete in this genome)
Step 1: L-Serine => O-Acetyl-L-serine. L-Serine + Acetyl-CoA <=> O-Acetyl-L-serine + CoA (R00586, EC 2.3.1.30). Catalysed by serine O-acetyltransferase: DESUT3_23470, cysE-1 (DESUT3_24320).
Step 2: O-Acetyl-L-serine + Hydrogen sulfide => L-Cysteine. O-Acetyl-L-serine + Hydrogen sulfide <=> L-Cysteine + Acetate (R00897, EC 2.5.1.47). Catalysed by cysteine synthase: cysK_1 (DESUT3_33980), cysK_2 (DESUT3_35850).

Histidine biosynthesis, PRPP => histidine (module M00026, partly present)
Step 1: 5-Phospho-alpha-D-ribose 1-diphosphate => 1-(5-Phospho-D-ribosyl)-ATP. 1-(5-Phospho-D-ribosyl)-ATP + Diphosphate <=> ATP + 5-Phospho-alpha-D-ribose 1-diphosphate (R01071, EC 2.4.2.17). Catalysed by ATP phosphoribosyltransferase: hisG2 (DESUT3_35730); ATP phosphoribosyltransferase regulatory subunit: hisZ (DESUT3_04600).
Step 2: 1-(5-Phospho-D-ribosyl)-ATP => Phosphoribosyl-AMP. 1-(5-Phospho-D-ribosyl)-ATP + H2O <=> Phosphoribosyl-AMP + Diphosphate (R04035, EC 3.6.1.31). Catalysed by phosphoribosyl-AMP cyclohydrolase / phosphoribosyl-ATP pyrophosphohydrolase: hisI (DESUT3_35670).
Step 3: Phosphoribosyl-AMP => 5-(5-Phospho-D-ribosylaminoformimino)-1-(5-phosphoribosyl)-imidazole-4-carboxamide. Phosphoribosyl-AMP + H2O <=> 5-(5-Phospho-D-ribosylaminoformimino)-1-(5-phosphoribosyl)-imidazole-4-carboxamide (R04037, EC 3.5.4.19). Catalysed by phosphoribosyl-AMP cyclohydrolase / phosphoribosyl-ATP pyrophosphohydrolase: hisI.
Step 4: 5-(5-Phospho-D-ribosylaminoformimino)-1-(5-phosphoribosyl)-imidazole-4-carboxamide <=> N-(5'-Phospho-D-1'-ribulosylformimino)-5-amino-1-(5''-phospho-D-ribosyl)-4-imidazolecarboxamide (R04640, EC 5.3.1.16). Catalysed by phosphoribosylformimino-5-aminoimidazole carboxamide ribotide isomerase: hisA (DESUT3_35690).
Step 5: N-(5'-Phospho-D-1'-ribulosylformimino)-5-amino-1-(5''-phospho-D-ribosyl)-4-imidazolecarboxamide => D-erythro-1-(Imidazol-4-yl)glycerol 3-phosphate. N-(5'-Phospho-D-1'-ribulosylformimino)-5-amino-1-(5''-phospho-D-ribosyl)-4-imidazolecarboxamide + L-Glutamine <=> D-erythro-1-(Imidazol-4-yl)glycerol 3-phosphate + 1-(5'-Phosphoribosyl)-5-amino-4-imidazolecarboxamide + L-Glutamate (R04558, EC 4.3.2.10). Catalysed by imidazole glycerol-phosphate synthase subunit HisF: hisF (DESUT3_35680); imidazole glycerol-phosphate synthase subunit HisH: hisH (DESUT3_35700).
Step 6: D-erythro-1-(Imidazol-4-yl)glycerol 3-phosphate => 3-(Imidazol-4-yl)-2-oxopropyl phosphate. D-erythro-1-(Imidazol-4-yl)glycerol 3-phosphate <=> 3-(Imidazol-4-yl)-2-oxopropyl phosphate + H2O (R03457, EC 4.2.1.19). Catalysed by imidazoleglycerol-phosphate dehydratase: hisB (DESUT3_35710).
Step 7: 3-(Imidazol-4-yl)-2-oxopropyl phosphate => L-Histidinol phosphate. L-Histidinol phosphate + 2-Oxoglutarate <=> 3-(Imidazol-4-yl)-2-oxopropyl phosphate + L-Glutamate (R03243, EC 2.6.1.9). Catalysed by histidinol-phosphate aminotransferase: hisC (DESUT3_01720).
Step 8: L-Histidinol phosphate => L-Histidinol. Reaction R03013. No gene is listed for this step.
Step 9: L-Histidinol => L-Histidinal. L-Histidinol + NAD+ <=> L-Histidinal + NADH + H+ (R03012, EC 1.1.1.23). Catalysed by histidinol dehydrogenase: hisD (DESUT3_35720).
Step 10: L-Histidinal => L-Histidine. L-Histidinal + H2O + NAD+ <=> L-Histidine + NADH + H+ (R01163, EC 1.1.1.23). Catalysed by histidinol dehydrogenase: hisD.

Phenylalanine biosynthesis, chorismate => phenylpyruvate => phenylalanine (module M00024, partly present)
Step 1: Chorismate <=> Prephenate (R01715, EC 5.4.99.5). Catalysed by chorismate mutase: DESUT3_19380; chorismate mutase / prephenate dehydratase: pheA (DESUT3_24940).
Step 2: Prephenate => Phenylpyruvate. Prephenate <=> Phenylpyruvate + H2O + CO2 (R01373, EC 4.2.1.51). Catalysed by chorismate mutase / prephenate dehydratase: pheA.
Step 3: Phenylpyruvate => L-Phenylalanine. L-Phenylalanine + 2-Oxoglutarate <=> Phenylpyruvate + L-Glutamate (R00694, EC 2.6.1.1, 2.6.1.9). Catalysed by histidinol-phosphate aminotransferase: hisC; aspartate aminotransferase: DESUT3_24950.

Tyrosine biosynthesis, chorismate => HPP => tyrosine (module M00025, partly present)
Step 1: Chorismate => Prephenate. Reaction R01715 (DESUT3_19380, pheA), as in step 1 of module M00024.
Step 2: Prephenate => 3-(4-Hydroxyphenyl)pyruvate. Prephenate + NAD+ <=> 3-(4-Hydroxyphenyl)pyruvate + CO2 + NADH + H+ (R01728, EC 1.3.1.12). Catalysed by prephenate dehydrogenase: tyrA (DESUT3_24930).
Step 3: 3-(4-Hydroxyphenyl)pyruvate => L-Tyrosine. L-Tyrosine + 2-Oxoglutarate <=> 3-(4-Hydroxyphenyl)pyruvate + L-Glutamate (R00734, EC 2.6.1.1, 2.6.1.9). Catalysed by histidinol-phosphate aminotransferase: hisC; aspartate aminotransferase: DESUT3_24950.

Isoleucine biosynthesis, pyruvate => 2-oxobutanoate (module M00535, partly present)
Step 1: Pyruvate => (R)-2-Methylmalate. Reaction R07399. No gene is listed for this step.
Step 2: (R)-2-Methylmalate => 2-Methylmaleate. (R)-2-Methylmalate <=> 2-Methylmaleate + H2O (R03896, EC 4.2.1.35). Catalysed by 3-isopropylmalate/(R)-2-methylmalate dehydratase large subunit: leuC (DESUT3_25200); 3-isopropylmalate/(R)-2-methylmalate dehydratase small subunit: leuD (DESUT3_25190).
Step 3: 2-Methylmaleate => D-erythro-3-Methylmalate. 2-Methylmaleate + H2O <=> D-erythro-3-Methylmalate (R03898, EC 4.2.1.35). Catalysed by 3-isopropylmalate/(R)-2-methylmalate dehydratase large subunit: leuC; 3-isopropylmalate/(R)-2-methylmalate dehydratase small subunit: leuD.
Step 4: D-erythro-3-Methylmalate => 2-Oxobutanoate. 2-Oxobutanoate + CO2 + NADH + H+ <=> D-erythro-3-Methylmalate + NAD+ (R00994, EC 1.1.1.85). Catalysed by 3-isopropylmalate dehydrogenase: leuB (DESUT3_25170).

Serine biosynthesis, glycerate-3P => serine (module M00020, partly present)
Step 1: 3-Phospho-D-glycerate <=> 3-Phosphonooxypyruvate. 3-Phospho-D-glycerate + NAD+ <=> 3-Phosphonooxypyruvate + NADH + H+ (R01513, EC 1.1.1.95). Catalysed by D-3-phosphoglycerate dehydrogenase / 2-oxoglutarate reductase: serA (DESUT3_01310), DESUT3_04610.
Step 2: 3-Phosphonooxypyruvate <=> O-Phospho-L-serine. Reaction R04173. No gene is listed for this step.
Step 3: O-Phospho-L-serine => L-Serine. O-Phospho-L-serine + H2O <=> L-Serine + Orthophosphate (R00582, EC 3.1.3.3). Catalysed by phosphoserine phosphatase: DESUT3_09580.

Formaldehyde assimilation, ribulose monophosphate pathway (module M00345, partly present)
Step 1: D-Ribulose 5-phosphate + Formaldehyde <=> D-arabino-Hex-3-ulose 6-phosphate. Reaction R05338. No gene is listed for this step.
Step 2: D-arabino-Hex-3-ulose 6-phosphate <=> D-Fructose 6-phosphate. Reaction R05339. No gene is listed for this step.
Step 3: D-Fructose 6-phosphate <=> D-Fructose 1,6-bisphosphate. ATP + D-Fructose 6-phosphate <=> ADP + D-Fructose 1,6-bisphosphate (R00756, EC 2.7.1.11). Catalysed by 6-phosphofructokinase 1: pfkA (DESUT3_26780); ATP-dependent phosphofructokinase / diphosphate-dependent phosphofructokinase: pfk-2 (DESUT3_03720), pfk-1 (DESUT3_18730).
Step 4: D-Fructose 1,6-bisphosphate <=> D-Glyceraldehyde 3-phosphate. D-Fructose 1,6-bisphosphate <=> Glycerone phosphate + D-Glyceraldehyde 3-phosphate (R01068, EC 4.1.2.13). Catalysed by fructose-bisphosphate aldolase, class II: fbaA (DESUT3_09830).

Further reactions
* N-Succinyl-2-L-amino-6-oxoheptanedioate => N-Succinyl-LL-2,6-diaminoheptanedioate. N-Succinyl-LL-2,6-diaminoheptanedioate + 2-Oxoglutarate <=> N-Succinyl-2-L-amino-6-oxoheptanedioate + L-Glutamate (R04475, EC 2.6.1.17). Catalysed by acetylornithine/N-succinyldiaminopimelate aminotransferase: argD.
* N-Acetyl-L-citrulline => L-Citrulline. N-Acetyl-L-citrulline + H2O <=> Acetate + L-Citrulline (R09107, EC 3.5.1.16). Catalysed by acetylornithine deacetylase: DESUT3_06190, DESUT3_39150.
* L-Threonine => 2-Oxobutanoate. L-Threonine <=> 2-Oxobutanoate + Ammonia (R00996, EC 4.3.1.19). Catalysed by threonine dehydratase: ilvA (DESUT3_24350).
* L-Methionine => S-Adenosyl-L-methionine. Orthophosphate + Diphosphate + S-Adenosyl-L-methionine <=> ATP + L-Methionine + H2O (R00177, EC 2.5.1.6). Catalysed by S-adenosylmethionine synthetase: metK (DESUT3_25460).
* L-Arginine => L-Ornithine + Urea. L-Arginine + H2O <=> L-Ornithine + Urea (R00551, EC 3.5.3.1). Catalysed by arginase: DESUT3_09450.
* O-Phospho-L-homoserine => L-Threonine. O-Phospho-L-homoserine + H2O <=> L-Threonine + Orthophosphate (R01466, EC 4.2.3.1). Catalysed by threonine synthase: thrC (DESUT3_18660).
* L-Arogenate => L-Phenylalanine. L-Arogenate <=> L-Phenylalanine + H2O + CO2 (R00691, EC 4.2.1.51). Catalysed by chorismate mutase / prephenate dehydratase: pheA.
* D-Ribose 5-phosphate => 5-Phospho-alpha-D-ribose 1-diphosphate. ATP + D-Ribose 5-phosphate <=> AMP + 5-Phospho-alpha-D-ribose 1-diphosphate (R01049, EC 2.7.6.1). Catalysed by ribose-phosphate pyrophosphokinase: prsA (DESUT3_29920).
* Pyruvate => Oxaloacetate. ATP + Pyruvate + HCO3- <=> ADP + Orthophosphate + Oxaloacetate (R00344, EC 6.4.1.1). Catalysed by pyruvate carboxylase: pyc (DESUT3_26050); pyruvate carboxylase subunit B: DESUT3_09070.
* 3-Methyl-2-oxobutanoic acid => alpha-Isopropylmalate. alpha-Isopropylmalate + CoA <=> Acetyl-CoA + 3-Methyl-2-oxobutanoic acid + H2O (R01213, EC 2.3.3.13). Catalysed by 2-isopropylmalate synthase: cimA (DESUT3_11720), leuA (DESUT3_25210).
* alpha-Isopropylmalate => (2R,3S)-3-Isopropylmalate. (2R,3S)-3-Isopropylmalate <=> alpha-Isopropylmalate (R10170, EC 4.2.1.33). Catalysed by 3-isopropylmalate/(R)-2-methylmalate dehydratase large subunit: leuC; 3-isopropylmalate/(R)-2-methylmalate dehydratase small subunit: leuD.
* (2R,3S)-3-Isopropylmalate => 4-Methyl-2-oxopentanoate. (2R,3S)-3-Isopropylmalate + NAD+ <=> 4-Methyl-2-oxopentanoate + CO2 + NADH + H+ (R10052, EC 1.1.1.85). Catalysed by 3-isopropylmalate dehydrogenase: leuB.
* L-Aspartate <=> Oxaloacetate. L-Aspartate + 2-Oxoglutarate <=> Oxaloacetate + L-Glutamate (R00355, EC 2.6.1.1). Catalysed by aspartate aminotransferase: DESUT3_24950.
* L-Aspartate => L-Asparagine. ATP + L-Aspartate + L-Glutamine + H2O <=> AMP + Diphosphate + L-Asparagine + L-Glutamate (R00578, EC 6.3.5.4). Catalysed by asparagine synthase (glutamine-hydrolysing): DESUT3_28630.
* L-Glutamate => L-Glutamine. ATP + L-Glutamate + Ammonia <=> ADP + Orthophosphate + L-Glutamine (R00253, EC 6.3.1.2). Catalysed by glutamine synthetase: glnA (DESUT3_18650).
* L-Glutamine => L-Glutamate. 2 L-Glutamate + NADP+ <=> L-Glutamine + 2-Oxoglutarate + NADPH + H+ (R00114, EC 1.4.1.13). Catalysed by glutamate synthase (NADPH) large chain: DESUT3_06910, gltB (DESUT3_13800); glutamate synthase (NADPH) small chain: DESUT3_13790, nfnA (DESUT3_15260), DESUT3_32200.
* L-Threonine <=> Glycine. L-Threonine <=> Glycine + Acetaldehyde (R00751, EC 4.1.2.48). Catalysed by threonine aldolase: ltaE (DESUT3_29070).
* Glycine <=> L-Serine. 5,10-Methylenetetrahydrofolate + Glycine + H2O <=> Tetrahydrofolate + L-Serine (R00945, EC 2.1.2.1). Catalysed by glycine hydroxymethyltransferase: glyA (DESUT3_18300).
* L-Serine => Pyruvate. L-Serine <=> Pyruvate + Ammonia (R00220, EC 4.3.1.17, 4.3.1.19). Catalysed by L-serine dehydratase: DESUT3_33400; threonine dehydratase: ilvA.
* (S)-1-Pyrroline-5-carboxylate => L-Proline. L-Proline + NAD+ <=> (S)-1-Pyrroline-5-carboxylate + NADH + H+ (R01248, EC 1.5.1.2). Catalysed by pyrroline-5-carboxylate reductase: proC.
* O-Phospho-L-serine => L-Cysteine. O-Phospho-L-serine + Hydrogen sulfide <=> L-Cysteine + Orthophosphate (R07274, EC 2.5.1.47). Catalysed by cysteine synthase: cysK_1, cysK_2.
* L-Histidinol => L-Histidine. L-Histidinol + 2 NAD+ + H2O <=> L-Histidine + 2 NADH + 2 H+ (R01158, EC 1.1.1.23). Catalysed by histidinol dehydrogenase: hisD.
* L-Leucine <=> 4-Methyl-2-oxopentanoate. L-Leucine + 2-Oxoglutarate <=> 4-Methyl-2-oxopentanoate + L-Glutamate (R01090, EC 2.6.1.42). Catalysed by branched-chain amino acid aminotransferase: ilvE_1, DESUT3_13720, ilvE_2.

Modules complete in this genome
* Lysine biosynthesis, DAP aminotransferase pathway, aspartate => lysine (M00527)
* Valine/isoleucine biosynthesis, pyruvate => valine / 2-oxobutanoate => isoleucine (M00019)
* Cysteine biosynthesis, serine => cysteine (M00021)
* Shikimate pathway, phosphoenolpyruvate + erythrose-4P => chorismate (M00022)
* Tryptophan biosynthesis, chorismate => tryptophan (M00023)
* Ornithine biosynthesis, glutamate => ornithine (M00028)
* Citrate cycle, first carbon oxidation, oxaloacetate => 2-oxoglutarate (M00010)
* Glycolysis, core module involving three-carbon compounds (M00002)
* PRPP biosynthesis, ribose-5P => PRPP (M00005)
* Pentose phosphate pathway, non-oxidative phase, fructose-6P => ribose-5P (M00007)
* Proline biosynthesis, glutamate => proline (M00015)
* Methionine biosynthesis, aspartate => homoserine => methionine (M00017)
* Isoleucine biosynthesis, threonine => 2-oxobutanoate => isoleucine (M00570)
* Leucine biosynthesis, 2-oxoisovalerate => 2-oxoisocaproate (M00432)
* Arginine biosynthesis, ornithine => arginine (M00844)
